AGORA2 Escherichia coli O104 H4 str 11 02093: Nucleotide interconversion
Organism: Escherichia coli O104 H4 str 11 02093
86 reactions and 74 genes.

- 2,3-cyclic UMP(1-) + Water => 3-UMP(2-) + proton in the cytosol. 2,3-Cyclic UMP 3-nucleotidohydrolase (EC 3.1.4.16), encoded by BAE58_RS10030.
- 2,3-Cyclic CMP + Water => 3-cmp + proton in the cytosol. 2,3-Cyclic CMP 3-nucleotidohydrolase (EC 3.1.4.16), encoded by BAE58_RS10030.
- 2,3-Cyclic AMP + Water => 3-AMP(2-) + proton in the cytosol. 2,3-Cyclic AMP 3-nucleotidohydrolase (EC 3.1.4.16), encoded by BAE58_RS10030.
- 2,3-Cyclic GMP + Water => 3-GMP + proton in the cytosol. 2,3-Cyclic GMP 3-nucleotidohydrolase (EC 3.1.4.16), encoded by BAE58_RS10030.
- AMP + ATP <=> 2 ADP in the cytosol. Adenylate Kinase (EC 2.7.4.3), encoded by 1240771.3.2744_17.peg.
- AMP + GTP <=> ADP + GDP in the cytosol. Adentylate Kinase (GTP) (EC 2.7.4.10, 2.7.4.4), encoded by 1240771.3.2744_17.peg.
- ATP => 3,5-cyclic AMP(1-) + Diphosphate in the cytosol. Adenylate Cyclase (EC 4.6.1.1), encoded by (BAE58_RS02055 or BAE58_RS06260 or WP_000281680.1) or (BAE58_RS06260 or BAE58_RS02055 or WP_000281680.1).
- 3,5-cyclic AMP(1-) + Water => AMP + proton in the cytosol. 3, 5-Cyclic-Nucleotide Phosphodiesterase (EC 3.1.4.17, 3.1.4.53), encoded by BAE58_RS01940.
- ADPribose + Water => AMP + 2 proton + alpha-D-Ribose 5-phosphate in the cytosol. ADPribose Diphosphatase (EC 3.6.1.13), encoded by WP_000917117.1 or BAE58_RS01950.
- AMP + Water => Adenine + alpha-D-Ribose 5-phosphate in the cytosol. AMP nucleosidase (EC 3.2.2.4), encoded by WP_001060231.1 or BAE58_RS22035.
- Adenine + Water + proton => Hypoxanthine + Ammonium in the cytosol. adenine deaminase (EC 3.5.4.2), encoded by WP_001065695.1 or BAE58_RS05520.
- Water + Hypoxanthine + Nicotinamide adenine dinucleotide => proton + Nicotinamide adenine dinucleotide - reduced + Xanthine in the cytosol. hypoxanthine dehydrogenase (EC 1.17.1.4), encoded by BAE58_RS12675 or BAE58_RS26725 or BAE58_RS26730 or BAE58_RS26735.
- hydrogenphosphate + xanthosine <=> alpha-D-Ribose 1-phosphate + Xanthine in the cytosol. Purine-Nucleoside Phosphorylase (Xanthosine) (EC 2.4.2.-, 2.4.2.1), encoded by BAE58_RS11025 or BAE58_RS24405 or (WP_000224877.1 or WP_000084573.1).
- Adenosine + hydrogenphosphate <=> Adenine + alpha-D-Ribose 1-phosphate in the cytosol. Purine-Nucleoside Phosphorylase (Adenosine) (EC 2.4.2.1), encoded by BAE58_RS11025 or BAE58_RS24405 or (WP_000084573.1 or WP_000224877.1).
- P(1),P(4)-bis(5-adenosyl) tetraphosphate(4-) + Water => 2 ADP + 2 proton in the cytosol. Ap4A hydrolase (EC 3.6.1.41), encoded by BAE58_RS11380.
- Water + adenosine 3,5-bismonophosphate(4-) => AMP + hydrogenphosphate in the cytosol. 3, 5-Bisphosphate Nucleotidase (EC 3.1.3.7, 3.1.3.97), encoded by BAE58_RS10035.
- 3,5-Cyclic nucleotide + Water <=> Nucleoside 5-phosphate in the cytosol. 3,5-Cyclic-nucleotide 5-nucleotidohydrolase, encoded by BAE58_RS01940.
- ATP + Cytidine => ADP + CMP + proton in the cytosol. ATPcytidine 5-Phosphotransferase (EC 2.7.1.213, 2.7.1.48), encoded by BAE58_RS22595 or WP_001295424.1 or (WP_000808376.1 or BAE58_RS26345).
- Cytidine + GTP => CMP + GDP + proton in the cytosol. cytidine kinase (GTP) (EC 2.7.1.213, 2.7.1.48), encoded by BAE58_RS22595 or WP_001295424.1 or (WP_000808376.1 or BAE58_RS26345).
- ATP + CMP <=> ADP + CDP in the cytosol. Cytidylate Kinase (CMP) (EC 2.7.4.14, 2.7.4.25), encoded by WP_000125016.1 or BAE58_RS16110.
- AMP + CTP <=> ADP + CDP in the cytosol. adenylate kinase (CTP), encoded by 1240771.3.2744_17.peg.
- ATP + CDP <=> ADP + CTP in the cytosol. Nucleoside-Diphosphate Kinase (ATP:CDP) (EC 2.7.4.6), encoded by BAE58_RS24950 or WP_000963837.1.
- CTP + Water + proton => Ammonium + UTP in the cytosol. dCTP deaminase (EC 3.5.4.13), encoded by WP_001234767.1 or BAE58_RS22590.
- ATP + Ammonium + UTP => ADP + CTP + 2 proton + hydrogenphosphate in the cytosol. CTP Synthase (NH3) (EC 6.3.4.2), encoded by BAE58_RS26225 or (WP_000207685.1 or BAE58_RS02675).
- CTP + Reduced thioredoxin => dCTP + Water + Oxidized thioredoxin in the cytosol. ribonucleoside-triphosphate reductase (CTP) (EC 1.17.4.2), encoded by BAE58_RS10145.
- AMP + dCTP <=> ADP + dCDP in the cytosol. adenylate kinase (dCTP), encoded by 1240771.3.2744_17.peg.
- ATP + dCMP <=> ADP + dCDP in the cytosol. Cytidylate Kinase (dCMP) (EC 2.7.4.13, 2.7.4.14, 2.7.4.25), encoded by WP_000125016.1 or BAE58_RS16110.
- ATP + dCDP <=> ADP + dCTP in the cytosol. Nucleoside-Diphosphate Kinase (ATP:dCDP) (EC 2.7.4.6), encoded by BAE58_RS24950 or WP_000963837.1.
- dCTP + Water + proton => dUTP + Ammonium in the cytosol. dCTP deaminase (EC 3.5.4.13), encoded by BAE58_RS22590 or WP_001234767.1.
- AMP + dUTP <=> ADP + dUDP in the cytosol. adenylate kinase (dUTP), encoded by 1240771.3.2744_17.peg.
- ATP + dUDP <=> ADP + dUTP in the cytosol. Nucleoside-Diphosphate Kinase (ATP:dUDP) (EC 2.7.4.6), encoded by BAE58_RS24950 or WP_000963837.1.
- ATP + dUMP <=> ADP + dUDP in the cytosol. ATP:dUMP Phosphotransferase (EC 3.2.1.18), encoded by BAE58_RS07820 or BAE58_RS05245 or WP_001295237.1.
- Cytidine + UTP => CMP + proton + UDP in the cytosol. UTPcytidine 5-phosphotransferase (EC 2.7.1.48), encoded by BAE58_RS22595 or WP_001295424.1 or (WP_000808376.1 or BAE58_RS26345).
- ATP + UDP <=> ADP + UTP in the cytosol. Nucleoside-Diphosphate Kinase (ATP:UDP) (EC 2.7.4.6), encoded by 1240771.3.4965_16.peg.
- Reduced thioredoxin + UTP => dUTP + Water + Oxidized thioredoxin in the cytosol. ribonucleoside-triphosphate reductase (UTP) (EC 1.17.4.2), encoded by BAE58_RS10145.
- AMP + UTP <=> ADP + UDP in the cytosol. Uridine triphosphate:AMP phosphotransferase (EC 2.7.4.10), encoded by 1240771.3.2744_17.peg.
- CDP + Reduced thioredoxin => dCDP + Water + Oxidized thioredoxin in the cytosol. Ribonucleoside-Diphosphate Reductase (CDP) (EC 1.17.4.1), encoded by BAE58_RS23440 or (BAE58_RS25645 and BAE58_RS25655 and BAE58_RS25650) or BAE58_RS23435.
- ATP + dGMP <=> ADP + dGDP in the cytosol. Deoxyguanylate Kinase (dGMP:ATP) (EC 2.7.4.12, 2.7.4.13, 2.7.4.8), encoded by (WP_001295237.1 or BAE58_RS05245 or BAE58_RS07820) or (BAE58_RS05245 or BAE58_RS07820 or WP_001295237.1).
- AMP + dGTP <=> ADP + dGDP in the cytosol. adenylate kinase (dGTP), encoded by 1240771.3.2744_17.peg.
- ATP + dGDP <=> ADP + dGTP in the cytosol. Nucleoside-Diphosphate Kinase (ATP:dGDP) (EC 2.7.4.6), encoded by BAE58_RS24950 or WP_000963837.1.
- dGTP + Water => Deoxyguanosine + triphosphate(5-) in the cytosol. Nucleoside triphosphate tripolyhydrolase (EC 3.1.5.1), encoded by WP_000057094.1.
- AMP + triphosphate(5-) <=> ADP + Diphosphate in the cytosol. adenylate kinase (Inorganic triphosphate) (EC 2.7.4.3), encoded by WP_001220233.1 or BAE58_RS13635.
- ATP + Deoxyuridine => ADP + dUMP + proton in the cytosol. Deoxyuridine Kinase (ATP:Deoxyuridine) (EC 2.7.1.145, 2.7.1.21), encoded by (BAE58_RS08250 or WP_000068079.1) or WP_001173673.1.
- dUMP + 5,10-Methylenetetrahydrofolate => 7,8-Dihydrofolate + dTMP in the cytosol. Thymidylate Synthase (EC 2.1.1.45), encoded by 1240771.3.5276_20.peg.
- ATP + dTMP => ADP + dTDP in the cytosol. DTMP Kinase (EC 2.7.4.12, 2.7.4.13, 2.7.4.9), encoded by WP_001257000.1 or BAE58_RS00695.
- AMP + dTTP <=> ADP + dTDP in the cytosol. adenylate kinase (dTTP), encoded by 1240771.3.2744_17.peg.
- ATP + dTDP <=> ADP + dTTP in the cytosol. Nucleoside-Diphosphate Kinase (ATP:dTDP) (EC 2.7.4.6), encoded by BAE58_RS24950 or WP_000963837.1.
- Deoxyuridine + hydrogenphosphate <=> 2-Deoxy-D-ribose 1-phosphate + uracil in the cytosol. Deoxyuridine Phosphorylase (EC 2.4.2.1, 2.4.2.2, 2.4.2.3, 2.4.2.4), encoded by BAE58_RS11025 or (WP_000084573.1 or WP_000224877.1).
- Guanosine 3-diphosphate 5-triphosphate + Water => proton + hydrogenphosphate + Guanosine 3,5-bis(diphosphate) in the cytosol. guanosine-5-triphosphate,3-diphosphate diphosphatase (EC 3.6.1.40), encoded by WP_001384924.1 or BAE58_RS06115.
- Water + Guanosine 3,5-bis(diphosphate) => GDP + Diphosphate in the cytosol. guanosine-3,5-bis(diphosphate) 3-diphosphatase (EC 3.1.7.2), encoded by BAE58_RS05255 or BAE58_RS26245.
- Water + Inosine => Hypoxanthine + D-ribose in the cytosol. Inosine hydrolase (EC 3.2.2.8), encoded by BAE58_RS23085 or BAE58_RS11270.
- ATP + GDP <=> ADP + GTP in the cytosol. Nucleoside-Diphosphate Kinase (ATP:GDP) (EC 2.7.4.6), encoded by BAE58_RS24950 or WP_000963837.1.
- ATP + dIDP <=> ADP + dITP(4-) in the cytosol. Nucleoside-Diphosphate Kinase (ATP:DIDP) (EC 2.7.4.6), encoded by WP_000963837.1.
- ATP + Nucleoside phosphate <=> ADP + Nucleoside diphosphate in the cytosol. ATP:nucleoside-phosphate phosphotransferase, encoded by WP_001295237.1 or BAE58_RS05245 or BAE58_RS07820.
- dAMP(2-) + Water => 2-deoxyadenosine + hydrogenphosphate in the cytosol. 5-Nucleotidase (dAMP) (EC 3.1.3.5, 3.1.3.89), encoded by BAE58_RS13665.
- 2-deoxyadenosine + Water + proton => Deoxyinosine + Ammonium in the cytosol. Deoxyadenosine Deaminase (EC 3.5.4.4), encoded by BAE58_RS18460 or WP_000567490.1.
- AMP + Water => Adenosine + hydrogenphosphate in the cytosol. 5-Nucleotidase (AMP) (EC 3.1.3.5), encoded by BAE58_RS13665.
- Adenosine + ATP => ADP + AMP + proton in the cytosol. Adenosine Kinase (EC 2.7.1.20, 2.7.1.74), encoded by WP_001269527.1 or BAE58_RS11645.
- dGMP + Water => Deoxyguanosine + hydrogenphosphate in the cytosol. 5-Nucleotidase (dGMP) (EC 3.1.3.5, 3.1.3.89), encoded by BAE58_RS13665.
- 3,5-cyclic GMP(1-) + Water => GMP + proton in the cytosol. 3, 5-Cyclic-Nucleotide Phosphodiesterase (EC 3.1.4.17, 3.1.4.35), encoded by BAE58_RS01940.
- ATP + GMP <=> ADP + GDP in the cytosol. Guanylate Kinase (GMP:ATP) (EC 2.7.4.8), encoded by (WP_001295237.1 or BAE58_RS05245 or BAE58_RS07820) or (BAE58_RS05245 or BAE58_RS07820 or WP_001295237.1).
- dATP + GMP <=> dADP + GDP in the cytosol. guanylate kinase (GMPdATP) (EC 2.7.4.8), encoded by WP_001295237.1 or BAE58_RS07820 or BAE58_RS05245.
- AMP + dATP <=> ADP + dADP in the cytosol. adenylate kinase (dATP), encoded by 1240771.3.2744_17.peg.
- ATP + dADP <=> ADP + dATP in the cytosol. Nucleoside-Diphosphate Kinase (ATP:dADP) (EC 2.7.4.6), encoded by BAE58_RS24950 or WP_000963837.1.
- ATP + dAMP(2-) <=> ADP + dADP in the cytosol. ATP:AMP Phosphotransferase Ec:2.7.4.11, encoded by BAE58_RS13635 or WP_001220233.1.
- GMP + 2 proton + Nicotinamide adenine dinucleotide phosphate - reduced => IMP + Nicotinamide adenine dinucleotide phosphate + Ammonium in the cytosol. GMP Reductase (EC 1.7.1.7), encoded by 1240771.3.2333.peg.
- L-aspartate + GTP + IMP => N6-(1,2-Dicarboxyethyl)-AMP + GDP + 2 proton + hydrogenphosphate in the cytosol. Adenylosuccinate Synthase (EC 6.3.4.4), encoded by 1240771.3.1961.peg.
- Water + IMP + Nicotinamide adenine dinucleotide => proton + Nicotinamide adenine dinucleotide - reduced + Xanthosine 5-phosphate in the cytosol. IMP Dehydrogenase (EC 1.1.1.205), encoded by 1240771.3.4953_19.peg.
- ATP + L-glutamine + Water + Xanthosine 5-phosphate => AMP + L-glutamate + GMP + 2 proton + Diphosphate in the cytosol. GMP Synthase (EC 6.3.5.2), encoded by 1240771.3.4954_17.peg.
- GMP + Water => Guanosine + hydrogenphosphate in the cytosol. 5-Nucleotidase (GMP) (EC 3.1.3.5), encoded by BAE58_RS13665.
- Guanosine + Water => Guanine + D-ribose in the cytosol. Guanosine ribohydrolase (EC 3.2.2.1), encoded by BAE58_RS11270 or BAE58_RS23085.
- ATP + Guanosine => ADP + GMP + proton in the cytosol. guanosine kinase (EC 2.7.1.73), encoded by BAE58_RS13650.
- Guanosine + Water + proton <=> Ammonium + xanthosine in the cytosol. Guanosine Aminohydrolase (EC 3.5.4.15), encoded by BAE58_RS22405.
- Water + xanthosine => D-ribose + Xanthine in the cytosol. Xanthosine hydrolase (EC 3.2.2.8), encoded by BAE58_RS23085 or BAE58_RS11270.
- Water + Xanthosine 5-phosphate => hydrogenphosphate + xanthosine in the cytosol. 5-Nucleotidase (XMP) (EC 3.1.3.5), encoded by BAE58_RS13665.
- ADP + Reduced thioredoxin => dADP + Water + Oxidized thioredoxin in the cytosol. Ribonucleoside-Diphosphate Reductase (ADP) (EC 1.17.4.1), encoded by BAE58_RS23440 or (BAE58_RS25645 and BAE58_RS25655 and BAE58_RS25650) or BAE58_RS23435.
- GDP + Reduced thioredoxin => dGDP + Water + Oxidized thioredoxin in the cytosol. Ribonucleoside-Diphosphate Reductase (GDP) (EC 1.17.4.1), encoded by BAE58_RS23440 or (BAE58_RS25645 and BAE58_RS25655 and BAE58_RS25650) or BAE58_RS23435.
- Reduced thioredoxin + UDP => dUDP + Water + Oxidized thioredoxin in the cytosol. Ribonucleoside-Diphosphate Reductase (UDP) (EC 1.17.4.1), encoded by BAE58_RS23440 or (BAE58_RS25645 and BAE58_RS25655 and BAE58_RS25650) or BAE58_RS23435.
- ATP + Reduced thioredoxin => dATP + Water + Oxidized thioredoxin in the cytosol. ribonucleoside-triphosphate reductase (ATP) (EC 1.17.4.2), encoded by BAE58_RS10145.
- GTP + Reduced thioredoxin => dGTP + Water + Oxidized thioredoxin in the cytosol. ribonucleoside-triphosphate reductase (GTP) (EC 1.17.4.2), encoded by BAE58_RS10145.
- ATP + proton + sulfate => 5-adenylyl sulfate(2-) + Diphosphate in the cytosol. Sulfate Adenylyltransferase (EC 2.7.7.4), encoded by 1240771.3.5190_9.peg or 1240771.3.5191_10.peg.
- 5-adenylyl sulfate(2-) + ATP => ADP + proton + Phosphoadenosine phosphosulfate in the cytosol. Adenylyl-Sulfate Kinase (EC 2.7.1.25), encoded by 1240771.3.5189.peg.
- ATP + Thymidine => ADP + dTMP + proton in the cytosol. Thymidine Kinase (ATP:Thymidine) (EC 2.7.1.145, 2.7.1.21), encoded by (WP_000068079.1 or BAE58_RS08250) or WP_001173673.1.
- ATP + UMP <=> ADP + UDP in the cytosol. UMP Kinase (EC 2.7.4.14, 2.7.4.22, 2.7.4.4), encoded by (BAE58_RS13635 or WP_001220233.1) or (BAE58_RS05245 or BAE58_RS07820 or WP_001295237.1).
- Cytidine + ITP(3-) => CMP + proton + IDP(3-) in the cytosol. ITPcytidine 5-phosphotransferase (EC 2.7.4.14), encoded by (BAE58_RS16110 or WP_000125016.1) or (BAE58_RS26345 or WP_000808376.1).
- ATP + IDP(3-) <=> ADP + ITP(3-) in the cytosol. Nucleoside-Diphosphate Kinase (ATP:IDP) (EC 2.7.4.6), encoded by BAE58_RS24950 or WP_000963837.1.